Thiamine metabolism in Bacteroides sp 1 1 30
Subsystem of AGORA2 Bacteroides sp 1 1 30, a genome-scale metabolic model of Bacteroides sp 1 1 30, version 2.01. It holds 11 reactions and 14 genes.

1. 4-amino-5-hydroxymethyl-2-methylpyrimidine synthetase
   5-amino-1-(5-phospho-D-ribosyl)imidazole + H2O => 4-Amino-5-hydroxymethyl-2-methylpyrimidine + glycolaldehyde + 0.5 O2 + phosphate  (cytosol)
   Genes: 457387.3.peg.3314

2. hydroxymethylpyrimidine kinase (ATP), EC 2.7.1.49
   4-Amino-5-hydroxymethyl-2-methylpyrimidine + ATP => 4-Amino-2-methyl-5-phosphomethylpyrimidine + ADP + H+  (cytosol)
   Genes: 457387.3.peg.171

3. phosphomethylpyrimidine kinase, EC 2.7.4.7
   4-Amino-2-methyl-5-phosphomethylpyrimidine + ATP => 2-Methyl-4-amino-5-hydroxymethylpyrimidine diphosphate + ADP  (cytosol)
   Genes: 457387.3.171_18.peg

4. thiamine-phosphate diphosphorylase, EC 2.5.1.3
   2-Methyl-4-amino-5-hydroxymethylpyrimidine diphosphate + 4-Methyl-5-(2-phosphoethyl)-thiazole + H+ => Diphosphate + Thiamin monophosphate  (cytosol)
   Genes: 457387.3.peg.3312 or 457387.3.peg.3317

5. thiamine-phosphate kinase, EC 2.7.4.16
   ATP + Thiamin monophosphate => ADP + Thiamine diphosphate  (cytosol)
   Genes: 457387.3.peg.4476

6. Thiamine-phosphate diphosphorylase
   2-Methyl-4-amino-5-hydroxymethylpyrimidine diphosphate + 4-Methyl-5-[2-(phosphonooxy)ethyl]-1,3-thiazole-2-carboxylate + 2 H+ <=> CO2 + Diphosphate + Thiamin monophosphate  (cytosol)
   Genes: 457387.3.3312_5.peg

7. 4-amino-2-methyl-5-phosphomethylpyrimidine synthetase
   5-amino-1-(5-phospho-D-ribosyl)imidazole + H2O + NAD+ => 4-Amino-2-methyl-5-phosphomethylpyrimidine + 2 Formate + 3 H+ + NADH  (cytosol)
   Genes: 457387.3.peg.3314

8. 4-amino-2-methyl-5-phosphomethylpyrimidine synthetase
   5-amino-1-(5-phospho-D-ribosyl)imidazole + S-Adenosyl-L-methionine => 4-Amino-2-methyl-5-phosphomethylpyrimidine + carbon monoxide + 5-Deoxyadenosine + Formate + 2 H+ + L-methionine  (cytosol)
   Genes: 457387.3.3314_16.peg

9. Thiazole synthase
   1-deoxy-D-xylulose 5-phosphate + Iminoglycine + Thiocarboxy-[ThiS protein] <=> 2-[(2R,5Z)-2-Carboxy-4-methylthiazol-5(2H)-ylidene]ethyl phosphate + 2 H2O + H+ + [ThiS protein]  (cytosol)
   Genes: 457387.3.3313.peg

10. thiazole phosphate synthesis
   ATP + L-cysteine + 1-deoxy-D-xylulose 5-phosphate + L-tyrosine => 4-Hydroxy-benzyl alcohol + 4-Methyl-5-(2-phosphoethyl)-thiazole + L-alanine + AMP + CO2 + H2O + H+ + Diphosphate  (cytosol)
   Genes: 457387.3.peg.3311 and 457387.3.peg.3313 and 457387.3.peg.3315 and 457387.3.peg.3316

11. Thiamin Pyrophosphokinase (Ec 2.7.6.2)
   ATP + Thiamin => AMP + H+ + Thiamine diphosphate  (cytosol)
   Genes: 457387.3.peg.817

Genes: 457387.3.peg.3314, 457387.3.3314_16.peg, 457387.3.3313.peg, 457387.3.peg.171, 457387.3.171_18.peg, 457387.3.peg.3311, 457387.3.peg.3313, 457387.3.peg.3315, 457387.3.peg.3316, 457387.3.peg.817, 457387.3.peg.4476, 457387.3.peg.3312, 457387.3.peg.3317, 457387.3.3312_5.peg